2702.103 (emmamglass/Gardnerella_Pangenome): genome-scale metabolic model of Gardnerella vaginalis
File 2702.103.sbml in the GitHub repository emmamglass/Gardnerella_Pangenome.

The model has 762 reactions, 858 metabolites and 492 genes. Metabolites by compartment: cytosol 815, extracellular 43.
The model file names no subsystems; reactions are grouped by the subsystem or pathway that their identifiers have in BiGG, VMH, KEGG or MetaCyc, so a group may be only a fragment of its pathway.

Subsystems (reactions, genes):
- Reactions with no subsystem: 101, 68
- Purine metabolism: 60, 69
- Exchange and demand reactions: 44, 0
- Transport: 40, 0
- Fatty acid biosynthesis: 36, 7
- Pyrimidine metabolism: 35, 52
- Glycolysis / Gluconeogenesis: 20, 30
- Metabolism of xenobiotics by cytochrome P450: 20, 2
- Aminoacyl-tRNA biosynthesis: 19, 23
- Pentose phosphate pathway: 17, 24
- Arginine and proline metabolism: 16, 12
- Starch and sucrose metabolism: 15, 24
- Cysteine and methionine metabolism: 15, 16
- Amino sugar and nucleotide sugar metabolism: 13, 13
- One carbon pool by folate: 13, 8
- Phenylalanine, tyrosine and tryptophan biosynthesis: 12, 14
- Porphyrin and chlorophyll metabolism: 11, 12
- Nicotinate and nicotinamide metabolism: 11, 13
- Glycine, serine and threonine metabolism: 11, 12
- Folate biosynthesis: 11, 5
- Alanine, aspartate and glutamate metabolism: 10, 13
- Terpenoid backbone biosynthesis: 9, 7
- Thiamine metabolism: 8, 7
- Pantothenate and CoA biosynthesis: 8, 6
- Galactose metabolism: 7, 18
- Pentose and glucuronate interconversions: 7, 9
- Peptidoglycan biosynthesis: 7, 11
- Fructose and mannose metabolism: 7, 7
- Glycerophospholipid metabolism: 7, 7
- Drug metabolism - other enzymes: 7, 6
- Ubiquinone and other terpenoid-quinone biosynthesis: 7, 4
- Selenocompound metabolism: 6, 15
- Phenylalanine metabolism: 6, 8
- Streptomycin biosynthesis: 6, 9
- Propanoate metabolism: 5, 6
- Tyrosine metabolism: 5, 5
- Primary bile acid biosynthesis: 4, 1
- Glycerolipid metabolism: 4, 7
- Pyruvate metabolism: 4, 4
- Aminobenzoate degradation: 4, 4
- Drug metabolism - cytochrome P450: 4, 2
- Inositol phosphate metabolism: 4, 1
- Vitamin B6 metabolism: 4, 4
- Limonene and pinene degradation: 4, 1
- Valine, leucine and isoleucine degradation: 4, 3
- Riboflavin metabolism: 4, 3
- Tryptophan metabolism: 3, 2
- Sphingolipid metabolism: 3, 7
- D-Glutamine and D-glutamate metabolism: 3, 4
- Glyoxylate and dicarboxylate metabolism: 3, 4
- Valine, leucine and isoleucine biosynthesis: 3, 3
- Lysine biosynthesis: 3, 5
- Nitrogen metabolism: 3, 5
- Carbon fixation in photosynthetic organisms: 3, 4
- Methane metabolism: 3, 3
- D-Alanine metabolism: 2, 4
- Citrate cycle (TCA cycle): 2, 3
- Chloroalkane and chloroalkene degradation: 2, 3
- Naphthalene degradation: 2, 2
- Fatty Acid Degradation: 2, 3
- Cyanoamino acid metabolism: 2, 2
- Biotin metabolism: 2, 1
- Taurine and hypotaurine metabolism: 2, 2
- ribose phosphorylation: 2, 1
- Butanoate metabolism: 2, 2
- Glutathione metabolism: 2, 1
- yersiniabactin biosynthesis: 2, 0
- Glycosphingolipid biosynthesis - ganglio series: 1, 4
- cyanate degradation: 1, 1
- Styrene degradation: 1, 1
- lactose degradation II: 1, 4
- Biosynthesis of unsaturated fatty acids: 1, 2
- Retinol metabolism: 1, 1
- Phenylpropanoid biosynthesis: 1, 2
- Biosynthesis of ansamycins: 1, 2
- phenazine-1-carboxylate biosynthesis: 1, 1
- Caprolactam degradation: 1, 1
- Histidine metabolism: 1, 1
- superpathway of seleno-compound metabolism: 1, 2
- molybdenum cofactor biosynthesis: 1, 2
- Fatty acid elongation: 1, 1
- S-methyl-5'-thioadenosine degradation III: 1, 1
- Butirosin and neomycin biosynthesis: 1, 1
- Zeatin biosynthesis: 1, 1
- Steroid hormone biosynthesis: 1, 1
- Synthesis and degradation of ketone bodies: 1, 1
- Nitrotoluene degradation: 1, 1
- glycerol degradation V: 1, 1
- Sulfur metabolism: 1, 1
- Chlorocyclohexane and chlorobenzene degradation: 1, 1
- enterobacterial common antigen biosynthesis: 1, 1
- Ascorbate and aldarate metabolism: 1, 1
- superpathway of chorismate metabolism: 1, 0
- Steroid biosynthesis: 1, 0
- oleate biosynthesis III (cyanobacteria): 1, 0
- iron reduction and absorption: 1, 0
- superpathway of indole-3-acetate conjugate biosynthesis: 1, 0
- assimilatory sulfate reduction II: 1, 0
- superpathway of coenzyme A biosynthesis III (mammals): 1, 0
- lovastatin biosynthesis: 1, 0
- hydrogen sulfide biosynthesis II (mammalian): 1, 0
- indolmycin biosynthesis: 1, 0
- 1,3-propanediol biosynthesis (engineered): 1, 0
- nitrogen fixation I (ferredoxin): 1, 0
- hydrogen production I: 1, 0
- nitrite-dependent anaerobic methane oxidation: 1, 0

Biomass reaction Biomass Reaction: 0.4 Protein biosynthesis + 0.15 RNA transcription + 0.05 DNA replication + 0.05 Lipid + 0.2 Cofactor Pool + 20 H2O + 20 ATP => Biomass + 20 ADP + 20 Phosphate